AGORA2 Staphylococcus aureus M1578: Unassigned
Organism: Staphylococcus aureus M1578
5 reactions and 4 genes.

- ATP + H+ + Propionate → Propinol adenylate + Diphosphate in the cytosol. Propanoate:CoA ligase (AMP-forming) irreversible, encoded by UES_RS12285.
- Propinol adenylate + CoA ⇌ AMP + H+ + Propanoyl-CoA in the cytosol. Propinol Adenylate:Coa Ligase (AMP-Forming) Ec:6.2.1.17 Ec:6.2.1.1, encoded by UES_RS12285.
- ATP + D-glycerate → 3-Phospho-D-glycerate + ADP + H+ in the cytosol. ATP:(R)-Glycerate 3-Phosphotransferase Ec:2.7.1.31, encoded by UES_RS15880 or UES_RS07435.
- Isocitrate + NADP+ ⇌ oxalatosuccinate(3-) + H+ + NADPH in the cytosol. Isocitrate:NADP+ Oxidoreductase (Decarboxylating) Ec:1.1.1.42, encoded by UES_RS12095.
- oxalatosuccinate(3-) + H+ → 2-Oxoglutarate + CO2 in the cytosol. Oxalosuccinate:NADP+ Oxidoreductase (Decarboxylating) Ec:1.1.1.42, encoded by UES_RS12095.

Genes: UES_RS12095, UES_RS12285, UES_RS15880, UES_RS07435